1352.8996 (emmamglass/PATHGENN): Riboflavin metabolism
Organism: Enterococcus faecium
6 reactions and 16 genes.
The model file names no subsystems; reactions are grouped by the subsystem or pathway that their identifiers have in BiGG, VMH, KEGG or MetaCyc, so a group may be only a fragment of its pathway.
Gene identifiers with a prefix, such as str:Sterm_0393, appear to be sequence matches in KEGG and can belong to other species.

1. 5-amino-6-(5-phosphoribitylamino)uracil phosphatase (rxn31834_c), EC 3.1.3.-, 3.1.3.104
   5-Amino-6--5-phosphoribitylaminouracil + H2O => Phosphate + 4--1-D-Ribitylamino-5-aminouracil  (cytosol)
   Genes: str:Sterm_0393 or jeo:JMA_31950 or efc:EFAU004_02530 or rpln:B1209_25990 or lali:LA20249_08940 or ptl:AOT13_15145 or bsia:CWD84_02565 or erm:EYR00_04730 or ble:BleG1_2559 or bmet:BMMGA3_09445 or vhl:BME96_13595 or efc:EFAU004_01297

2. GTP 7,8-8,9-dihydrolase (diphosphate-forming) (rxn32287_c), EC 3.5.4.25
   3 H2O + GTP => 2,5-Diamino-6-(5'-phosphoribosylamino)-4-pyrimidineone + PPi + Formate + 3 H+  (cytosol)
   Genes: arn:CGK93_10245

3. Fmn Hydrolase (rxn38689_c), EC 3.1.3.-, 3.1.3.102, 3.1.3.2
   FMN + H2O => Riboflavin + Phosphate + H+  (cytosol)
   Genes: str:Sterm_0393 or rpln:B1209_25990 or lali:LA20249_08940 or erm:EYR00_04730

4. ATP:riboflavin 5'-phosphotransferase (rxn32424_c), EC 2.7.1.26
   ATP + Riboflavin <=> ADP + FMN  (cytosol)
   Genes: sbr:SY1_23010 or efc:EFAU004_01710

5. ATP:FMN adenylyltransferase (rxn33129_c), EC 2.7.7.2
   ATP + FMN => FAD + PPi  (cytosol)
   Genes: sbr:SY1_23010 or efc:EFAU004_01710

6. CTP:riboflavin 5'-phosphotransferase (rxn14039_c), EC 2.7.1.161
   CTP + Riboflavin <=> FMN + CDP  (cytosol)
   Genes: ppac:PAP_07010

Genes: str:Sterm_0393, jeo:JMA_31950, efc:EFAU004_02530, rpln:B1209_25990, lali:LA20249_08940, ptl:AOT13_15145, bsia:CWD84_02565, erm:EYR00_04730, ble:BleG1_2559, bmet:BMMGA3_09445, vhl:BME96_13595, efc:EFAU004_01297, arn:CGK93_10245, sbr:SY1_23010, efc:EFAU004_01710, ppac:PAP_07010